A KEGG organism pathway
Organism: Mesoplasma entomophilum (Prokaryotes > Bacteria > Mycoplasmatota > Mesoplasma)
Derived from the reference map by orthology, which does not show that the pathway is active here.
Only part of this genome's gene assignments is listed here.

Reactions
- Riboflavin => FMN. ATP + Riboflavin <=> ADP + FMN (R00549, EC 2.7.1.26). Catalysed by riboflavin kinase / FMN adenylyltransferase: CS528_01500, CS528_01805.
- FMN => FAD. ATP + FMN <=> Diphosphate + FAD (R00161, EC 2.7.7.2). Catalysed by riboflavin kinase / FMN adenylyltransferase: CS528_01500, CS528_01805.
- Nicotinate D-ribonucleotide => Deamino-NAD+. ATP + Nicotinate D-ribonucleotide <=> Diphosphate + Deamino-NAD+ (R03005, EC 2.7.7.18). Catalysed by nicotinate-nucleotide adenylyltransferase: nadD (CS528_01995).
- Deamino-NAD+ => NAD+. ATP + Deamino-NAD+ + Ammonia <=> AMP + Diphosphate + NAD+ (R00189, EC 6.3.1.5). Catalysed by NAD+ synthase: nadE (CS528_02995).
- Dihydropteroate => Dihydrofolate. ATP + Dihydropteroate + L-Glutamate <=> ADP + Orthophosphate + Dihydrofolate (R02237, EC 6.3.2.12, 6.3.2.17). Catalysed by dihydrofolate synthase / folylpolyglutamate synthase: CS528_00300.
- Dephospho-CoA => CoA. ATP + Dephospho-CoA <=> ADP + CoA (R00130, EC 2.7.1.24). Catalysed by dephospho-CoA kinase: coaE (CS528_01490).
- N6-(1,2-Dicarboxyethyl)-AMP => AMP. N6-(1,2-Dicarboxyethyl)-AMP <=> Fumarate + AMP (R01083, EC 4.3.2.2). Catalysed by adenylosuccinate lyase: CS528_00385.
- UMP <=> UDP. ATP + UMP <=> ADP + UDP (R00158, EC 2.7.4.22). Catalysed by uridylate kinase: pyrH (CS528_03165).
- Tetrahydrofolate => 5,10-Methylenetetrahydrofolate. 5,10-Methylenetetrahydrofolate + Glycine + H2O <=> Tetrahydrofolate + L-Serine (R00945, EC 2.1.2.1). Catalysed by glycine hydroxymethyltransferase: glyA (CS528_00545).
- Tetrahydrofolate <=> THF-L-glutamate. ATP + Tetrahydrofolate + L-Glutamate <=> ADP + Orthophosphate + THF-L-glutamate (R00942, EC 6.3.2.17). Catalysed by dihydrofolate synthase / folylpolyglutamate synthase: CS528_00300.
- Enzyme N6-(dihydrolipoyl)lysine <=> Enzyme N6-(lipoyl)lysine. Enzyme N6-(dihydrolipoyl)lysine + NAD+ <=> Enzyme N6-(lipoyl)lysine + NADH + H+ (R07618, EC 1.8.1.4). Catalysed by dihydrolipoyl dehydrogenase: lpdA (CS528_00210).
- Octanoic acid => [Lipoyl-carrier protein E2]-N6-octanoyl-L-lysine. ATP + Octanoic acid + Lipoyl-carrier protein E2 <=> [Lipoyl-carrier protein E2]-N6-octanoyl-L-lysine + AMP + Diphosphate (R12429, EC 6.3.1.20). Catalysed by lipoate---protein ligase: CS528_00190.
- THF-polyglutamate <=> THF-polyglutamate. ATP + THF-polyglutamate(n) + L-Glutamate <=> ADP + Orthophosphate + THF-polyglutamate(n+1) (R04241, EC 6.3.2.17). Catalysed by dihydrofolate synthase / folylpolyglutamate synthase: CS528_00300.

Name of this pathway: Biosynthesis of cofactors - Mesoplasma entomophilum
KEGG pathway ment01240
Class: Pathway map
